Pathway: Microbial metabolism in diverse environments - Podospora pseudoanserina (part 2 of 2)
KEGG pathway ppsa01120
Organism: Podospora pseudoanserina (Eukaryotes > Fungi > Ascomycetes > Sordariomycetes)
Projected from a reference pathway through KEGG orthologs, so not all of it need apply to this organism.

[Further reactions]
L-Glutamate <=> 4-Aminobutanoate. L-Glutamate <=> 4-Aminobutanoate + CO2 (R00261, EC 4.1.1.15). Catalysed by glutamate decarboxylase: QC764_309440, GAD2 (QC764_508480).
4-Aminobutanoate <=> Succinate semialdehyde. 4-Aminobutanoate + 2-Oxoglutarate <=> Succinate semialdehyde + L-Glutamate (R01648, EC 2.6.1.19). Catalysed by 4-aminobutyrate aminotransferase / (S)-3-amino-2-methylpropionate transaminase: UGA1 (QC764_707700).
L-Glutamate <=> L-Glutamyl-tRNA(Glu). tRNA(Glu) + L-Glutamate + ATP <=> L-Glutamyl-tRNA(Glu) + Diphosphate + AMP (R05578, EC 6.1.1.17). Catalysed by glutamyl-tRNA synthetase: QC764_206610, MSE1 (QC764_705510).
(S)-4-Amino-5-oxopentanoate <=> 5-Aminolevulinate. 5-Aminolevulinate <=> (S)-4-Amino-5-oxopentanoate (R02272, EC 5.4.3.8). Catalysed by glutamate-1-semialdehyde 2,1-aminomutase: QC764_0065150, QC764_506860.
5-Aminolevulinate <=> Porphobilinogen. 2 5-Aminolevulinate <=> Porphobilinogen + 2 H2O (R00036, EC 4.2.1.24). Catalysed by porphobilinogen synthase: HEM2 (QC764_201370).
Porphobilinogen <=> Hydroxymethylbilane. 4 Porphobilinogen + H2O <=> Hydroxymethylbilane + 4 Ammonia (R00084, EC 2.5.1.61). Catalysed by hydroxymethylbilane synthase: HEM3_1 (QC764_206210).
Hydroxymethylbilane <=> Uroporphyrinogen III. Hydroxymethylbilane <=> Uroporphyrinogen III + H2O (R03165, EC 4.2.1.75). Catalysed by uroporphyrinogen-III synthase: HEM4 (QC764_505700).
Uroporphyrinogen III <=> Precorrin 2. 2 S-Adenosyl-L-methionine + Uroporphyrinogen III <=> 2 S-Adenosyl-L-homocysteine + Precorrin 2 (R03194, EC 2.1.1.107). Catalysed by uroporphyrin-III C-methyltransferase: MET1 (QC764_115370).
Precorrin 2 <=> Sirohydrochlorin. Precorrin 2 + NAD+ <=> Sirohydrochlorin + NADH + H+ (R03947, EC 1.3.1.76). Catalysed by precorrin-2 dehydrogenase / sirohydrochlorin ferrochelatase: MET8 (QC764_300330).
Isocitrate <=> Glyoxylate. Isocitrate <=> Succinate + Glyoxylate (R00479, EC 4.1.3.1). Catalysed by isocitrate/methylisocitrate lyase: ICL1 (QC764_212610), ICL2 (QC764_610010).
Isocitrate <=> 2-Oxoglutarate. Isocitrate + NAD+ <=> 2-Oxoglutarate + CO2 + NADH + H+ (R00709, EC 1.1.1.41). Catalysed by isocitrate dehydrogenase (NAD+): IDH1 (QC764_105850), IDH2 (QC764_602730).
3-Phospho-D-glycerate <=> 3-Phosphonooxypyruvate. 3-Phospho-D-glycerate + NAD+ <=> 3-Phosphonooxypyruvate + NADH + H+ (R01513, EC 1.1.1.95). Catalysed by D-3-phosphoglycerate dehydrogenase / 2-oxoglutarate reductase: SER33 (QC764_205480), QC764_409430.
D-Fructose 6-phosphate <=> D-Erythrose 4-phosphate. D-Fructose 6-phosphate + Orthophosphate <=> Acetyl phosphate + D-Erythrose 4-phosphate + H2O (R00761, EC 4.1.2.22). Catalysed by xylulose-5-phosphate/fructose-6-phosphate phosphoketolase: QC764_507800, QC764_508670.
D-Ribose 5-phosphate <=> 5-Phospho-alpha-D-ribose 1-diphosphate. ATP + D-Ribose 5-phosphate <=> AMP + 5-Phospho-alpha-D-ribose 1-diphosphate (R01049, EC 2.7.6.1). Catalysed by ribose-phosphate pyrophosphokinase: PRS5_1 (QC764_202640), PRS1 (QC764_304660), PRS5_2 (QC764_308360), PRS4 (QC764_609750).
L-Pipecolate <=> (S)-2,3,4,5-Tetrahydropyridine-2-carboxylate. L-Pipecolate + Oxygen <=> (S)-2,3,4,5-Tetrahydropyridine-2-carboxylate + Hydrogen peroxide (R02204, EC 1.5.3.7). Catalysed by sarcosine oxidase / L-pipecolate oxidase: QC764_408970, QC764_602240.
Hydrogen sulfide + O-Acetyl-L-serine <=> Acetate + L-Cysteine. O-Acetyl-L-serine + Hydrogen sulfide <=> L-Cysteine + Acetate (R00897, EC 2.5.1.47). Catalysed by cysteine synthase: cys12 (QC764_111170), CYS17 (QC764_709830); O-acetylhomoserine/O-acetylserine sulfhydrylase: MET15 (QC764_306930).
L-Serine <=> 5,10-Methylenetetrahydromethanopterin. L-Serine + 5,6,7,8-Tetrahydromethanopterin <=> 5,10-Methylenetetrahydromethanopterin + Glycine + H2O (R09099, EC 2.1.2.1). Catalysed by glycine hydroxymethyltransferase: CBS2, SHM2.
2-Phospho-D-glycerate <=> 3-Phospho-D-glycerate (R01518, EC 5.4.2.12). Catalysed by 2,3-bisphosphoglycerate-independent phosphoglycerate mutase: QC764_509150.
alpha-D-Glucose 6-phosphate <=> beta-D-Fructose 6-phosphate (R02740, EC 5.3.1.9). Catalysed by glucose-6-phosphate isomerase: PGI1.
Homogentisate <=> 4-Maleylacetoacetate. Homogentisate + Oxygen <=> 4-Maleylacetoacetate (R02519, EC 1.13.11.5). Catalysed by homogentisate 1,2-dioxygenase: QC764_121290, QC764_403440.
2,5-Dihydroxybenzoate <=> Maleylpyruvate. 2,5-Dihydroxybenzoate + Oxygen <=> Maleylpyruvate (R02656, EC 1.13.11.4). Catalysed by gentisate 1,2-dioxygenase: QC764_0025490.
3-Fumarylpyruvate <=> Fumarate + Pyruvate. 3-Fumarylpyruvate + H2O <=> Fumarate + Pyruvate (R01085, EC 3.7.1.5). Catalysed by acylpyruvate hydrolase: QC764_104240.
Benzoate <=> 4-Hydroxybenzoate. Benzoate + [Reduced NADPH---hemoprotein reductase] + Oxygen <=> 4-Hydroxybenzoate + [Oxidized NADPH---hemoprotein reductase] + H2O (R01295, EC 1.14.14.92). Catalysed by benzoate 4-monooxygenase: QC764_207780.
Formate <=> CO2. Formate + NAD+ <=> H+ + CO2 + NADH (R00519, EC 1.17.1.9). Catalysed by formate dehydrogenase: FDH1_2 (QC764_211630).
2,3-Dihydroxybenzoate <=> Catechol. 2,3-Dihydroxybenzoate <=> Catechol + CO2 (R00821, EC 4.1.1.46). Catalysed by 2,3-dihydroxybenzoate decarboxylase: QC764_404540.
Formaldehyde <=> S-(Hydroxymethyl)glutathione. Glutathione + Formaldehyde <=> S-(Hydroxymethyl)glutathione (R06982, EC 4.4.1.22). Catalysed by S-(hydroxymethyl)glutathione synthase: QC764_311350.
S-(Hydroxymethyl)glutathione <=> S-Formylglutathione. S-(Hydroxymethyl)glutathione + NAD+ <=> S-Formylglutathione + NADH + H+ (R06983, EC 1.1.1.284). Catalysed by S-(hydroxymethyl)glutathione dehydrogenase / alcohol dehydrogenase: FDH1_1 (QC764_202190).
S-Formylglutathione <=> Formate. S-Formylglutathione + H2O <=> Formate + Glutathione (R00527, EC 3.1.2.12). Catalysed by S-formylglutathione hydrolase: QC764_710850.
5-Methyltetrahydrofolate <=> 5,10-Methylenetetrahydrofolate. 5-Methyltetrahydrofolate + NADP+ <=> 5,10-Methylenetetrahydrofolate + NADPH + H+ (R01224, EC 1.5.1.53). Catalysed by methylenetetrahydrofolate reductase (NADPH): MET12 (QC764_209160), MET13 (QC764_602690).
D-Gluconic acid <=> 6-Phospho-D-gluconate. ATP + D-Gluconic acid <=> ADP + 6-Phospho-D-gluconate (R01737, EC 2.7.1.12). Catalysed by gluconokinase: QC764_113380.
2-Dehydro-3-deoxy-D-gluconate <=> (4S)-4,6-Dihydroxy-2,5-dioxohexanoate. 2-Dehydro-3-deoxy-D-gluconate + NAD+ <=> (4S)-4,6-Dihydroxy-2,5-dioxohexanoate + NADH + H+ (R01542, EC 1.1.1.127). Catalysed by 2-dehydro-3-deoxy-D-gluconate 5-dehydrogenase: QC764_0024780.
Xanthine <=> Urate. Xanthine + NAD+ + H2O <=> Urate + NADH + H+ (R02103, EC 1.17.1.4). Catalysed by xanthine dehydrogenase/oxidase: QC764_306240.
Urate <=> 5-Hydroxyisourate. Urate + Oxygen + H2O <=> 5-Hydroxyisourate + Hydrogen peroxide (R02106, EC 1.7.3.3). Catalysed by urate oxidase: QC764_711330.
5-Hydroxyisourate <=> 5-Hydroxy-2-oxo-4-ureido-2,5-dihydro-1H-imidazole-5-carboxylate. 5-Hydroxyisourate + H2O <=> 5-Hydroxy-2-oxo-4-ureido-2,5-dihydro-1H-imidazole-5-carboxylate (R06601, EC 3.5.2.17). Catalysed by 5-hydroxyisourate hydrolase: QC764_210790.
(S)-Allantoin <=> Allantoate. (S)-Allantoin + H2O <=> Allantoate (R02425, EC 3.5.2.5). Catalysed by allantoinase: DAL1 (QC764_509640).
Allantoate <=> (S)-Ureidoglycolate + Urea. Allantoate + H2O <=> (S)-Ureidoglycolate + Urea (R02422, EC 3.5.3.4). Catalysed by allantoicase: DAL2 (QC764_308840).
Urea <=> Cyanamide. Urea <=> Cyanamide + H2O (R00778, EC 4.2.1.69). Catalysed by cyanamide hydratase: QC764_606460.
Urea <=> HCO3- + Ammonia. Urea + 2 H2O <=> HCO3- + 2 Ammonia (R13420, EC 3.5.1.5). Catalysed by urease: URE1 (QC764_111040).
Ammonia <=> L-Glutamine. ATP + L-Glutamate + Ammonia <=> ADP + Orthophosphate + L-Glutamine (R00253, EC 6.3.1.2). Catalysed by glutamine synthetase: GLN1_1 (QC764_0021610), GLN1_2 (QC764_210220), QC764_610030.
1,3,7-Trimethyluric acid <=> 3,6,8-Trimethylallantoin. 1,3,7-Trimethyluric acid + Oxygen + 2 H2O <=> 3,6,8-Trimethylallantoin + CO2 + Hydrogen peroxide (R07981, EC 1.7.3.3). Catalysed by urate oxidase: QC764_711330.
Acrylic acid <=> Acrylamide. Acrylic acid + Ammonia <=> Acrylamide + H2O (R05551, EC 3.5.1.4). Catalysed by amidase: QC764_0065230, QC764_106410, QC764_118150, QC764_608890, QC764_611400.
Sulfate <=> Adenylyl sulfate. ADP + Sulfate <=> Orthophosphate + Adenylyl sulfate (R00530, EC 2.7.7.5). Catalysed by sulfate adenylyltransferase (ADP) / ATP adenylyltransferase: APA2 (QC764_703650).
3'-Phosphoadenylyl sulfate <=> Adenylyl sulfate. 3'-Phosphoadenylyl sulfate + H2O <=> Adenylyl sulfate + Orthophosphate (R00508, EC 3.1.3.7). Catalysed by 3'(2'), 5'-bisphosphate nucleotidase: MET22 (QC764_407120), QC764_501490, QC764_611750.
Sulfite <=> Sulfate. Sulfite + Oxygen + H2O <=> Sulfate + Hydrogen peroxide (R00533, EC 1.8.3.1). Catalysed by sulfite oxidase: QC764_508150, QC764_511310.
O-Succinyl-L-homoserine + Hydrogen sulfide <=> L-Homocysteine + Succinate (R01288, EC 2.5.1.48). Catalysed by cystathionine gamma-synthase: QC764_106770, STR2 (QC764_505460).
Hydrogen sulfide <=> S-Sulfanylglutathione. Hydrogen sulfide + Glutathione + Quinone <=> S-Sulfanylglutathione + Hydroquinone (R11929, EC 1.8.5.8). Catalysed by eukaryotic sulfide quinone oxidoreductase: QC764_310800.
Methanol <=> Formaldehyde. Methanol + Oxygen <=> Formaldehyde + Hydrogen peroxide (R00608, EC 1.1.3.13). Catalysed by alcohol oxidase: QC764_000340, AOX1 (QC764_121970).
Nitric oxide <=> Nitrous oxide. 2 Nitric oxide + NADH + H+ <=> Nitrous oxide + NAD+ + H2O (R02492, EC 1.7.1.14). Catalysed by fungal nitric oxide reductase: QC764_512910.
Nitric oxide <=> Nitrous oxide. 2 Nitric oxide + NADPH + H+ <=> Nitrous oxide + NADP+ + H2O (R09446, EC 1.7.1.14). Catalysed by fungal nitric oxide reductase: QC764_512910.
Nitric oxide <=> Nitrous oxide. Nitric oxide + Azide <=> Nitrous oxide + Nitrogen (R09808, EC 1.7.1.14). Catalysed by fungal nitric oxide reductase: QC764_512910.
Nitric oxide <=> Nitrous oxide. Nitric oxide + Ammonia <=> Nitrous oxide + H2O (R09809, EC 1.7.1.14). Catalysed by fungal nitric oxide reductase: QC764_512910.
Thiosulfate <=> Sulfite. Thiosulfate + Cyanide ion <=> Sulfite + Thiocyanate (R01931, EC 2.8.1.1). Catalysed by thiosulfate/3-mercaptopyruvate sulfurtransferase: QC764_505190, QC764_600030.
UDP-glucose <=> UDP-glucuronate. UDP-glucose + H2O + 2 NAD+ <=> UDP-glucuronate + 2 NADH + 2 H+ (R00286, EC 1.1.1.22). Catalysed by UDPglucose 6-dehydrogenase: QC764_703360.
O-Phospho-L-serine <=> L-Serine. O-Phospho-L-serine + H2O <=> L-Serine + Orthophosphate (R00582, EC 3.1.3.3). Catalysed by phosphoserine phosphatase: SER2 (QC764_119710).
Ethanol <=> Acetaldehyde. Ethanol + NADP+ <=> Acetaldehyde + NADPH + H+ (R00746, EC 1.1.1.2). Catalysed by alcohol dehydrogenase (NADP+): QC764_311270, QC764_409480, QC764_704560.
Ethanol <=> Acetaldehyde. Ethanol + NAD+ <=> Acetaldehyde + NADH + H+ (R00754, EC 1.1.1.1). Catalysed by S-(hydroxymethyl)glutathione dehydrogenase / alcohol dehydrogenase: FDH1_1; alcohol dehydrogenase, propanol-preferring: ADH1_1 (QC764_122350), ADH1_2 (QC764_307460).
D-Fructose <=> D-Fructose 1-phosphate. ATP + D-Fructose <=> ADP + D-Fructose 1-phosphate (R00866, EC 2.7.1.3). Catalysed by ketohexokinase: QC764_203570.
D-Fructose 1-phosphate <=> Glycerone phosphate. D-Fructose 1-phosphate <=> Glycerone phosphate + D-Glyceraldehyde (R02568, EC 4.1.2.13). Catalysed by fructose-bisphosphate aldolase, class II: FBA1, QC764_601000.
alpha-D-Glucose <=> beta-D-Glucose (R01602, EC 5.1.3.3). Catalysed by aldose 1-epimerase: QC764_307540, QC764_500890, QC764_501790.
D-Glucono-1,5-lactone <=> D-Gluconic acid. D-Glucono-1,5-lactone + H2O <=> D-Gluconic acid (R01519, EC 3.1.1.17). Catalysed by gluconolactonase: QC764_122160.
beta-D-Glucose <=> beta-D-Glucose 6-phosphate. ATP + beta-D-Glucose <=> ADP + beta-D-Glucose 6-phosphate (R01600, EC 2.7.1.1). Catalysed by hexokinase: hxk1 (QC764_106760), GLK1 (QC764_115110), NAG5 (QC764_408700).
alpha-D-Glucose <=> alpha-D-Glucose 6-phosphate. ATP + alpha-D-Glucose <=> ADP + alpha-D-Glucose 6-phosphate (R01786, EC 2.7.1.1). Catalysed by hexokinase: hxk1, GLK1, NAG5.
D-Glucose 1-phosphate <=> alpha-D-Glucose 6-phosphate (R00959, EC 5.4.2.2). Catalysed by phosphoglucomutase: PGM2 (QC764_114250).
Benzoyl phosphate <=> Benzoate. Benzoyl phosphate + H2O <=> Benzoate + Orthophosphate (R01421, EC 3.6.1.7). Catalysed by acylphosphatase: QC764_113510.
Pyridoxine <=> Pyridoxal. Pyridoxine + NADP+ <=> Pyridoxal + NADPH + H+ (R01708, EC 1.1.1.65). Catalysed by pyridoxine 4-dehydrogenase: QC764_110030.
Pyridoxamine <=> Pyridoxal. Pyridoxamine + H2O + Oxygen <=> Pyridoxal + Ammonia + Hydrogen peroxide (R01710, EC 1.4.3.5). Catalysed by pyridoxamine 5'-phosphate oxidase: PDX3 (QC764_606140).
Pyridoxine <=> Pyridoxal. Pyridoxine + Oxygen <=> Pyridoxal + Hydrogen peroxide (R01711, EC 1.4.3.5). Catalysed by pyridoxamine 5'-phosphate oxidase: PDX3.
L-Homoserine <=> O-Phospho-L-homoserine. ATP + L-Homoserine <=> ADP + O-Phospho-L-homoserine (R01771, EC 2.7.1.39). Catalysed by homoserine kinase: THR1_1 (QC764_209670).
O-Phospho-L-homoserine <=> L-Threonine. O-Phospho-L-homoserine + H2O <=> L-Threonine + Orthophosphate (R01466, EC 4.2.3.1). Catalysed by threonine synthase: QC764_603950.
L-Threonine <=> Glycine. L-Threonine <=> Glycine + Acetaldehyde (R00751, EC 4.1.2.48). Catalysed by threonine aldolase: QC764_102060.
L-Homoserine <=> L-Aspartate 4-semialdehyde. L-Homoserine + NAD+ <=> L-Aspartate 4-semialdehyde + NADH + H+ (R01773, EC 1.1.1.3). Catalysed by homoserine dehydrogenase: HOM6 (QC764_408260).
L-Homoserine <=> L-Aspartate 4-semialdehyde. L-Homoserine + NADP+ <=> L-Aspartate 4-semialdehyde + NADPH + H+ (R01775, EC 1.1.1.3). Catalysed by homoserine dehydrogenase: HOM6.
L-Homoserine <=> O-Succinyl-L-homoserine. Succinyl-CoA + L-Homoserine <=> CoA + O-Succinyl-L-homoserine (R01777, EC 2.3.1.46). Catalysed by homoserine O-acetyltransferase/O-succinyltransferase: QC764_0027310.
Pectin <=> Pectate. Pectin + n H2O <=> n Methanol + Pectate (R02362, EC 3.1.1.11). Catalysed by pectinesterase: QC764_407580.
Pectate <=> 4-(4-Deoxy-alpha-D-gluc-4-enuronosyl)-D-galacturonate. Pectate <=> 4-(4-Deoxy-alpha-D-gluc-4-enuronosyl)-D-galacturonate + Pectate (R02361, EC 4.2.2.2). Catalysed by pectate lyase: QC764_0099870, QC764_501370, QC764_501860, QC764_611500; pectate lyase: QC764_401490, QC764_510960.
(S)-Lactate <=> Pyruvate. (S)-Lactate + NAD+ <=> Pyruvate + NADH + H+ (R00703, EC 1.1.1.27). Catalysed by L-lactate dehydrogenase: QC764_0062560, QC764_105390.
L-Rhamnofuranose <=> L-Rhamnono-1,4-lactone. L-Rhamnofuranose + NAD+ <=> L-Rhamnono-1,4-lactone + NADH + H+ (R03942, EC 1.1.1.173). Catalysed by L-rhamnose 1-dehydrogenase: QC764_400940.
L-Rhamnono-1,4-lactone <=> L-Rhamnonate. L-Rhamnono-1,4-lactone + H2O <=> L-Rhamnonate (R03772, EC 3.1.1.65). Catalysed by L-rhamnono-1,4-lactonase: LRA2 (QC764_201140).
L-Rhamnonate <=> 2-Dehydro-3-deoxy-L-rhamnonate. L-Rhamnonate <=> 2-Dehydro-3-deoxy-L-rhamnonate + H2O (R03774, EC 4.2.1.90). Catalysed by L-rhamnonate dehydratase: QC764_400950.
2-Dehydro-3-deoxy-L-rhamnonate <=> (S)-Lactaldehyde. 2-Dehydro-3-deoxy-L-rhamnonate <=> (S)-Lactaldehyde + Pyruvate (R02261, EC 4.1.2.53). Catalysed by 2-keto-3-deoxy-L-rhamnonate aldolase: QC764_507350.
epsilon-Caprolactone <=> 6-Hydroxyhexanoic acid. epsilon-Caprolactone + H2O <=> 6-Hydroxyhexanoic acid (R03751, EC 3.1.1.17). Catalysed by gluconolactonase: QC764_122160.
6-Hydroxyhexanoic acid <=> Adipate semialdehyde. 6-Hydroxyhexanoic acid + NADP+ <=> Adipate semialdehyde + NADPH + H+ (R05231, EC 1.1.1.2). Catalysed by alcohol dehydrogenase (NADP+): QC764_311270, QC764_409480, QC764_704560.
4-Nitrophenyl phosphate <=> 4-Nitrophenol. 4-Nitrophenyl phosphate + H2O <=> 4-Nitrophenol + Orthophosphate (R03024, EC 3.1.3.41). Catalysed by 4-nitrophenyl phosphatase: PHO13 (QC764_709180).
3-Carboxy-2,5-dihydro-5-oxofuran-2-acetate <=> 3-Carboxy-cis,cis-muconate (R03308, EC 5.5.1.5). Catalysed by carboxy-cis,cis-muconate cyclase: QC764_407150.
2-Carboxy-2,5-dihydro-5-oxofuran-2-acetate <=> 2-Oxo-2,3-dihydrofuran-5-acetate. 2-Carboxy-2,5-dihydro-5-oxofuran-2-acetate <=> 2-Oxo-2,3-dihydrofuran-5-acetate + CO2 (R03470, EC 4.1.1.44). Catalysed by 4-carboxymuconolactone decarboxylase: QC764_001120.
D-Allose 6-phosphate <=> D-Allulose 6-phosphate (R09030, EC 5.3.1.6). Catalysed by ribose 5-phosphate isomerase B: QC764_601020.
3-Hydroxy-3-(4-methylpent-3-en-1-yl)glutaryl-CoA <=> 7-Methyl-3-oxo-6-octenoyl-CoA. 3-Hydroxy-3-(4-methylpent-3-en-1-yl)glutaryl-CoA <=> 7-Methyl-3-oxo-6-octenoyl-CoA + Acetate (R08090, EC 4.1.3.4). Catalysed by hydroxymethylglutaryl-CoA lyase: QC764_309520.
O-Phospho-L-serine <=> 3-Phosphonooxypyruvate. O-Phospho-L-serine + 2-Oxoglutarate <=> 3-Phosphonooxypyruvate + L-Glutamate (R04173, EC 2.6.1.52). Catalysed by phosphoserine aminotransferase: SER1 (QC764_205580).
Parathion <=> Paraoxon. Parathion + [Reduced NADPH---hemoprotein reductase] + Oxygen <=> Paraoxon + [Oxidized NADPH---hemoprotein reductase] + Sulfur + H2O (R05259, EC 1.14.14.1). Catalysed by cytochrome P450 / NADPH-cytochrome P450 reductase: QC764_0086770, QC764_110820, QC764_124450, QC764_506770.
Chloroacetaldehyde <=> Chloroacetic acid. Chloroacetaldehyde + NAD+ + H2O <=> Chloroacetic acid + NADH + H+ (R05286, EC 1.2.1.3). Catalysed by aldehyde dehydrogenase (NAD+): ALD2, QC764_404550, ALD5.
Chloroacetic acid <=> Glycolate. Chloroacetic acid + H2O <=> Glycolate + Hydrochloric acid (R05287, EC 3.8.1.2). Catalysed by 2-haloacid dehalogenase: QC764_201020, QC764_508640.
trans-3-Chloro-2-propene-1-ol <=> trans-3-Chloroallyl aldehyde. trans-3-Chloro-2-propene-1-ol + NAD+ <=> trans-3-Chloroallyl aldehyde + NADH + H+ (R05233, EC 1.1.1.1). Catalysed by S-(hydroxymethyl)glutathione dehydrogenase / alcohol dehydrogenase: FDH1_1; alcohol dehydrogenase, propanol-preferring: ADH1_1, ADH1_2.
trans-3-Chloroallyl aldehyde <=> trans-3-Chloroacrylic acid. trans-3-Chloroallyl aldehyde + H2O <=> trans-3-Chloroacrylic acid + 2 H+ (R05237, EC 1.2.1.3). Catalysed by aldehyde dehydrogenase (NAD+): ALD2, QC764_404550, ALD5.
cis-3-Chloro-2-propene-1-ol <=> cis-3-Chloroallyl aldehyde. cis-3-Chloro-2-propene-1-ol + NAD+ <=> cis-3-Chloroallyl aldehyde + NADH + H+ (R05234, EC 1.1.1.1). Catalysed by S-(hydroxymethyl)glutathione dehydrogenase / alcohol dehydrogenase: FDH1_1; alcohol dehydrogenase, propanol-preferring: ADH1_1, ADH1_2.
cis-3-Chloroallyl aldehyde <=> cis-3-Chloroacrylic acid. cis-3-Chloroallyl aldehyde + H2O <=> cis-3-Chloroacrylic acid + 2 H+ (R05238, EC 1.2.1.3). Catalysed by aldehyde dehydrogenase (NAD+): ALD2, QC764_404550, ALD5.
1-Hydroxymethylnaphthalene <=> 1-Naphthaldehyde. 1-Hydroxymethylnaphthalene + NAD+ <=> 1-Naphthaldehyde + NADH + H+ (R06917, EC 1.1.1.1). Catalysed by S-(hydroxymethyl)glutathione dehydrogenase / alcohol dehydrogenase: FDH1_1; alcohol dehydrogenase, propanol-preferring: ADH1_1, ADH1_2.
(2-Naphthyl)methanol <=> 2-Naphthaldehyde. (2-Naphthyl)methanol + NAD+ <=> 2-Naphthaldehyde + NADH + H+ (R06927, EC 1.1.1.1). Catalysed by S-(hydroxymethyl)glutathione dehydrogenase / alcohol dehydrogenase: FDH1_1; alcohol dehydrogenase, propanol-preferring: ADH1_1, ADH1_2.
2-Phenylacetamide <=> Phenylacetic acid. 2-Phenylacetamide + H2O <=> Phenylacetic acid + Ammonia (R02540, EC 3.5.1.4). Catalysed by amidase: QC764_0065230, QC764_106410, QC764_118150, QC764_608890, QC764_611400.
Phenylacetonitrile <=> Phenylacetic acid. Phenylacetonitrile + 2 H2O <=> Phenylacetic acid + Ammonia (R07855, EC 3.5.5.1). Catalysed by nitrilase: QC764_305180, QC764_309820.
Benzonitrile <=> Benzoate. Benzonitrile + 2 H2O <=> Benzoate + Ammonia (R05591, EC 3.5.5.1). Catalysed by nitrilase: QC764_305180, QC764_309820.
Benzamide <=> Benzoate. Benzamide + H2O <=> Benzoate + Ammonia (R05590, EC 3.5.1.4). Catalysed by amidase: QC764_0065230, QC764_106410, QC764_118150, QC764_608890, QC764_611400.
L-Rhamnose <=> L-Rhamnono-1,4-lactone. L-Rhamnose + NADP+ <=> L-Rhamnono-1,4-lactone + NADPH + H+ (R10788, EC 1.1.1.377, 1.1.1.378). Catalysed by L-rhamnose 1-dehydrogenase: QC764_400940.
L-Rhamnose <=> L-Rhamnono-1,4-lactone. L-Rhamnose + NAD+ <=> L-Rhamnono-1,4-lactone + NADH + H+ (R10995, EC 1.1.1.378). Catalysed by L-rhamnose 1-dehydrogenase: QC764_400940.

[Other genes on the map]
QC764_210700: hypothetical protein [K01796; EC 5.1.99.4]

[Modules complete in this genome]
Pentose phosphate pathway (Pentose phosphate cycle) (M00004)
Pentose phosphate pathway, oxidative phase, glucose-6P => ribulose-5P (M00006)
Pentose phosphate pathway, non-oxidative phase, fructose-6P => ribose-5P (M00007)
Assimilatory sulfate reduction, sulfate => H2S (M00176)
Assimilatory nitrate reduction, nitrate => ammonia (M00531)
